One subsystem of 174.80 (emmamglass/PATHGENN), a genome-scale metabolic model of Leptospira borgpetersenii: 12 reactions and 16 genes.
The model file names no subsystems; reactions are grouped by the subsystem or pathway that their identifiers have in BiGG, VMH, KEGG or MetaCyc, so a group may be only a fragment of its pathway.
The model names genes by KEGG entries, such as lbj:LBJ_2755. These are probably homologs, not this organism's own genes.

1. D-Allose-6-Phosphate Aldose-Ketose-Isomerase, EC 5.3.1.-
   D-Allose 6-phosphate ⇌ Allulose 6-phosphate  (cytosol)
   Genes: lbj:LBJ_2755

2. D-Mannose 6-phosphate 1,6-phosphomutase, EC 5.4.2.8
   D-Mannose1-phosphate ⇌ D-mannose-6-phosphate  (cytosol)
   Genes: lbj:LBJ_0367

3. D-mannose-6-phosphate aldose-ketose-isomerase, EC 5.3.1.8
   D-mannose-6-phosphate ⇌ 6-O-phosphonato-beta-D-fructofuranose  (cytosol)
   Genes: lbj:LBJ_0650

4. ATP:D-fructose 6-phosphotransferase, EC 2.7.1.1, 2.7.1.4
   ATP + D-Fructose ⇌ ADP + H+ + 6-O-phosphonato-beta-D-fructofuranose  (cytosol)
   Genes: bme:BMEI1779

5. Mannose-1-Phosphate Guanylyltransferase, EC 2.7.7.13
   GTP + D-Mannose1-phosphate → PPi + GDP-mannose  (cytosol)
   Genes: lic:LIC_12201 or nct:NMSP_1132 or lbj:LBJ_1700 or cte:CT2056

6. GDP-D-mannose 4,6-dehydratase, EC 4.2.1.47
   GDP-mannose → GDP-4-dehydro-D-rhamnose + H2O  (cytosol)
   Genes: hty:BN2458_PEG0800 or lbj:LBJ_0410

7. GDP-L-fucose synthase, EC 1.1.1.271
   NADPH + H+ + GDP-4-dehydro-D-rhamnose ⇌ GDP-L-fucose + NADP  (cytosol)
   Genes: lbj:LBJ_1111

8. Protein-N(pai)-phosphohistidine:sugar N(pai)-phosphotransferase, EC 2.7.1.69
   Sorbitol + Protein N-pros-phosphohistidine ⇌ D-mannitol-1-phosphate + Protein histidine  (cytosol)
   Genes: lbl:LBL_0227

9. Protein-N(pai)-phosphohistidine:sugar N(pai)-phosphotransferase, EC 2.7.1.69
   Protein N-pros-phosphohistidine + D-Fructose ⇌ D-fructose-1-phosphate + Protein histidine  (cytosol)
   Genes: lic:LIC_12955

10. D-Fructose 1-phosphate D-glyceraldehyde-3-phosphate-lyase, EC 4.1.2.13
   D-fructose-1-phosphate ⇌ D-Glyceraldehyde + Glycerone-phosphate  (cytosol)
   Genes: lbj:LBJ_1098

11. Protein-N(pai)-phosphohistidine:sugar N(pai)-phosphotransferase, EC 2.7.1.69
   D-Mannitol + Protein N-pros-phosphohistidine ⇌ 1-O-phosphonato-D-mannitol + Protein histidine  (cytosol)
   Genes: dat:HRM2_08670

12. D-Mannitol:NAD+ 2-oxidoreductase, EC 1.1.1.11, 1.1.1.124, 1.1.1.138
   D-Mannitol + NAD ⇌ NADH + H+ + D-Fructose  (cytosol)
   Genes: bid:Bind_3797

Subsystem: Fructose and mannose metabolism